Phenylalanine, tyrosine and tryptophan biosynthesis in an organism or community that the file does not name
Subsystem of caujManual5a (davinsaviro/21soilGEMs), a genome-scale metabolic model of an organism or community that the file does not name. It holds 31 reactions and 26 genes.

1. L-arogenate hydro-lyase (decarboxylating; L-phenylalanine-forming) (R00691), EC 4.2.1.51, 4.2.1.91
   L-Arogenate ⇌ H2O + CO2 + L-Phenylalanine  (cytoplasm)
   Genes: Cau_ji_chr_0324
   Note: Included by getKEGGModelForOrganism (using HMMs)

2. L-phenylalanine:NAD+ oxidoreductase (deaminating) (R00688), EC 1.4.1.20
   H2O + NAD+ + L-Phenylalanine ⇌ NADH + Ammonia + H+ + Phenylpyruvate  (cytoplasm)
   Genes: Cau_ji_chr_1492
   Note: Included by getKEGGModelForOrganism (using HMMs)

3. L-Phenylalanine:2-oxoglutarate aminotransferase (R00694), EC 2.6.1.1, 2.6.1.5, 2.6.1.9, 2.6.1.57
   2-Oxoglutarate + L-Phenylalanine ⇌ L-Glutamate + Phenylpyruvate  (cytoplasm)
   Genes: Cau_ji_chr_3032 or Cau_ji_chr_1550 or Cau_ji_chr_1097
   Note: Included by getKEGGModelForOrganism (using HMMs)

4. L-tyrosine:2-oxoglutarate aminotransferase (R00734), EC 2.6.1.1, 2.6.1.5, 2.6.1.9, 2.6.1.57
   2-Oxoglutarate + L-Tyrosine ⇌ L-Glutamate + 3-(4-Hydroxyphenyl)pyruvate  (cytoplasm)
   Genes: Cau_ji_chr_3032 or Cau_ji_chr_1550 or Cau_ji_chr_1097
   Note: Included by getKEGGModelForOrganism (using HMMs)

5. Chorismate pyruvate-lyase (amino-accepting) (R00986), EC 4.1.3.27
   L-Glutamine + Chorismate ⇌ Pyruvate + L-Glutamate + Anthranilate  (cytoplasm)
   Genes: Cau_ji_chr_2423 or Cau_ji_chr_2420 or Cau_ji_chr_0304 or Cau_ji_chr_2422
   Note: Included by getKEGGModelForOrganism (using HMMs)

6. chorismate pyruvate-lyase (amino-accepting; anthranilate-forming) (R00985), EC 4.1.3.27
   Ammonia + Chorismate ⇌ H2O + Pyruvate + Anthranilate  (cytoplasm)
   Genes: Cau_ji_chr_2423 or Cau_ji_chr_2420 or Cau_ji_chr_0304 or Cau_ji_chr_2422
   Note: Included by getKEGGModelForOrganism (using HMMs)

7. N-(5-Phospho-D-ribosyl)anthranilate:pyrophosphate phosphoribosyl-transferase (R01073), EC 2.4.2.18
   Diphosphate + N-(5-Phospho-D-ribosyl)anthranilate ⇌ Anthranilate + 5-Phospho-alpha-D-ribose 1-diphosphate  (cytoplasm)
   Genes: Cau_ji_chr_2423
   Note: Included by getKEGGModelForOrganism (using HMMs)

8. prephenate:NAD+ oxidoreductase(decarboxylating) (R01728), EC 1.3.1.12
   NAD+ + Prephenate ⇌ NADH + CO2 + H+ + 3-(4-Hydroxyphenyl)pyruvate  (cytoplasm)
   Genes: Cau_ji_chr_1549 or Cau_ji_chr_4154
   Note: Included by getKEGGModelForOrganism (using HMMs)

9. L-Tyrosine:NAD+ oxidoreductase (deaminating) (R09830), EC 1.4.1.20
   H2O + NAD+ + L-Tyrosine ⇌ NADH + Ammonia + H+ + 3-(4-Hydroxyphenyl)pyruvate  (cytoplasm)
   Genes: Cau_ji_chr_1492
   Note: Included by getKEGGModelForOrganism (using HMMs)

10. prephenate hydro-lyase (decarboxylating; phenylpyruvate-forming) (R01373), EC 4.2.1.51, 4.2.1.91
   Prephenate ⇌ H2O + CO2 + Phenylpyruvate  (cytoplasm)
   Genes: Cau_ji_chr_0324
   Note: Included by getKEGGModelForOrganism (using HMMs)

11. L-Phenylalanine,tetrahydrobiopterin:oxygen oxidoreductase (4-hydroxylating) (R01795), EC 1.14.16.1
   Oxygen + L-Phenylalanine + Tetrahydrobiopterin ⇌ H2O + L-Tyrosine + Dihydrobiopterin  (cytoplasm)
   Genes: Cau_ji_chr_2099
   Note: Included by getKEGGModelForOrganism (using HMMs)

12. L-arogenate:NAD+ oxidoreductase (R00732), EC 1.3.1.43, 1.3.1.79
   NAD+ + L-Arogenate ⇌ NADH + CO2 + H+ + L-Tyrosine  (cytoplasm)
   Genes: Cau_ji_chr_1549 or Cau_ji_chr_4154
   Note: Included by getKEGGModelForOrganism (using HMMs)

13. Phosphoenolpyruvate:D-erythrose-4-phosphate C-(1-carboxyvinyl)transferase (phosphate hydrolysing, 2-carboxy-2-oxoethyl-forming) (R01826), EC 2.5.1.54
   H2O + Phosphoenolpyruvate + D-Erythrose 4-phosphate ⇌ Orthophosphate + 2-Dehydro-3-deoxy-D-arabino-heptonate 7-phosphate  (cytoplasm)
   Genes: Cau_ji_chr_1652
   Note: Included by getKEGGModelForOrganism (using HMMs)

14. 2-Dehydro-3-deoxy-D-arabino-heptonate 7-phosphate phosphate-lyase (cyclyzing) (R03083), EC 4.2.3.4
   2-Dehydro-3-deoxy-D-arabino-heptonate 7-phosphate ⇌ Orthophosphate + 3-Dehydroquinate  (cytoplasm)
   Genes: Cau_ji_chr_3788
   Note: Included by getKEGGModelForOrganism (using HMMs)

15. L-quinate:NAD+ 3-oxidoreductase; (R01872), EC 1.1.1.24, 1.1.1.282
   NAD+ + Quinate ⇌ NADH + H+ + 3-Dehydroquinate  (cytoplasm)
   Genes: Cau_ji_chr_4574
   Note: Included by getKEGGModelForOrganism (using HMMs)

16. Quinate:pyrroloquinoline-quinone 3-oxidoreductase; (R01873), EC 1.1.5.8
   PQQ + Quinate ⇌ 3-Dehydroquinate + PQQH2  (cytoplasm)
   Genes: Cau_ji_chr_3968 or Cau_ji_chr_0164
   Note: Included by getKEGGModelForOrganism (using HMMs)

17. 3-Dehydroquinate hydro-lyase (R03084), EC 4.2.1.10
   3-Dehydroquinate ⇌ H2O + 3-Dehydroshikimate  (cytoplasm)
   Genes: Cau_ji_chr_4574 or Cau_ji_chr_2207
   Note: Included by getKEGGModelForOrganism (using HMMs)

18. Shikimate:NADP+ 3-oxidoreductase (R02413), EC 1.1.1.25, 1.1.1.282
   NADP+ + Shikimate ⇌ NADPH + H+ + 3-Dehydroshikimate  (cytoplasm)
   Genes: Cau_ji_chr_4574
   Note: Included by getKEGGModelForOrganism (using HMMs)

19. Shikimate:pyrroloquinoline-quinone 3-oxidoreductase (R02415), EC 1.1.5.8
   PQQ + Shikimate ⇌ PQQH2 + 3-Dehydroshikimate  (cytoplasm)
   Genes: Cau_ji_chr_3968 or Cau_ji_chr_0164
   Note: Included by getKEGGModelForOrganism (using HMMs)

20. shikimate:NAD+ 3-oxidoreductase (R06847), EC 1.1.1.282
   NAD+ + Shikimate ⇌ NADH + H+ + 3-Dehydroshikimate  (cytoplasm)
   Genes: Cau_ji_chr_4574
   Note: Included by getKEGGModelForOrganism (using HMMs)

21. L-quinate:NADP+ 3-oxidoreductase (R06846), EC 1.1.1.282
   NADP+ + Quinate ⇌ NADPH + H+ + 3-Dehydroquinate  (cytoplasm)
   Genes: Cau_ji_chr_4574
   Note: Included by getKEGGModelForOrganism (using HMMs)

22. ATP:shikimate 3-phosphotransferase (R02412), EC 2.7.1.71
   ATP + Shikimate ⇌ ADP + Shikimate 3-phosphate  (cytoplasm)
   Genes: Cau_ji_chr_3787 or Cau_ji_chr_3788
   Note: Included by getKEGGModelForOrganism (using HMMs)

23. phosphoenolpyruvate:3-phosphoshikimate 5-O-(1-carboxyvinyl)-transferase (R03460), EC 2.5.1.19
   Phosphoenolpyruvate + Shikimate 3-phosphate ⇌ Orthophosphate + 5-O-(1-Carboxyvinyl)-3-phosphoshikimate  (cytoplasm)
   Genes: Cau_ji_chr_4154
   Note: Included by getKEGGModelForOrganism (using HMMs)

24. 5-O-(1-Carboxyvinyl)-3-phosphoshikimate phosphate-lyase (chorismate-forming) (R01714), EC 4.2.3.5
   5-O-(1-Carboxyvinyl)-3-phosphoshikimate ⇌ Orthophosphate + Chorismate  (cytoplasm)
   Genes: Cau_ji_chr_0836
   Note: Included by getKEGGModelForOrganism (using HMMs)

25. Chorismate pyruvatemutase (R01715), EC 5.4.99.5
   Chorismate ⇌ Prephenate  (cytoplasm)
   Genes: Cau_ji_chr_0324
   Note: Included by getKEGGModelForOrganism (using HMMs)

26. N-(5-Phospho-beta-D-ribosyl)anthranilate ketol-isomerase (R03509), EC 5.3.1.24
   N-(5-Phospho-D-ribosyl)anthranilate ⇌ 1-(2-Carboxyphenylamino)-1-deoxy-D-ribulose 5-phosphate  (cytoplasm)
   Genes: Cau_ji_chr_2424 or Cau_ji_chr_4605 or Cau_ji_chr_4533
   Note: Included by getKEGGModelForOrganism (using HMMs)

27. 1-(2-Carboxyphenylamino)-1-deoxy-D-ribulose-5-phosphate carboxy-lyase(cyclizing) (R03508), EC 4.1.1.48
   1-(2-Carboxyphenylamino)-1-deoxy-D-ribulose 5-phosphate ⇌ H2O + CO2 + Indoleglycerol phosphate  (cytoplasm)
   Genes: Cau_ji_chr_2424
   Note: Included by getKEGGModelForOrganism (using HMMs)

28. (1S,2R)-1-C-(indol-3-yl)glycerol 3-phosphate D-glyceraldehyde-3-phosphate-lyase (R02340), EC 4.1.2.8, 4.2.1.20
   Indoleglycerol phosphate ⇌ D-Glyceraldehyde 3-phosphate + Indole  (cytoplasm)
   Genes: Cau_ji_chr_4534 or Cau_ji_chr_4535
   Note: Included by getKEGGModelForOrganism (using HMMs)

29. L-serine hydro-lyase [adding 1-C-(indol-3-yl)glycerol 3-phosphate; L-tryptophan and glyceraldehyde-3-phosphate-forming] (R02722), EC 4.2.1.20
   L-Serine + Indoleglycerol phosphate ⇌ H2O + L-Tryptophan + D-Glyceraldehyde 3-phosphate  (cytoplasm)
   Genes: Cau_ji_chr_4534 or Cau_ji_chr_4535
   Note: Included by getKEGGModelForOrganism (using HMMs)

30. L-serine hydro-lyase (adding indole; L-tryptophan-forming) (R00674), EC 4.2.1.20, 4.2.1.122
   L-Serine + Indole ⇌ H2O + L-Tryptophan  (cytoplasm)
   Genes: Cau_ji_chr_4534 or Cau_ji_chr_4535
   Note: Included by getKEGGModelForOrganism (using HMMs)

31. 3-benzylmalate:NAD+ oxidoreductase (decarboxylating) (R10502), EC 1.1.1.-
   NAD+ + 3-Benzylmalic acid ⇌ NADH + CO2 + H+ + 2-Oxo-4-phenylbutyric acid  (cytoplasm)
   Genes: Cau_ji_chr_4388
   Note: Included by getKEGGModelForOrganism (using HMMs)

Genes: Cau_ji_chr_4534, Cau_ji_chr_4535, Cau_ji_chr_1492, Cau_ji_chr_0324, Cau_ji_chr_3032, Cau_ji_chr_1550, Cau_ji_chr_1097, Cau_ji_chr_1549, Cau_ji_chr_4154, Cau_ji_chr_2423, Cau_ji_chr_2420, Cau_ji_chr_0304, Cau_ji_chr_2422, Cau_ji_chr_0836, Cau_ji_chr_2099, Cau_ji_chr_1652, Cau_ji_chr_4574, Cau_ji_chr_3968, Cau_ji_chr_0164, Cau_ji_chr_3787, Cau_ji_chr_3788, Cau_ji_chr_2207, Cau_ji_chr_2424, Cau_ji_chr_4605, Cau_ji_chr_4533, Cau_ji_chr_4388